# De Novo Triacylglycerol Biosynthesis TG(24:1(15Z)/20:0/18:2(9Z,12Z)) (SMP0023830, PW024705)

Organism: Homo sapiens
Category: Metabolic

## Reactions
1. NADH + Dihydroxyacetone phosphate + Hydrogen Ion => NAD + Glycerol 3-phosphate; enzyme: Glycerol-3-phosphate dehydrogenase [NAD(+)], cytoplasmic (GPD1)
2. Nervonoyl-CoA + Glycerol 3-phosphate => Coenzyme A + LPA(24:1(15Z)/0:0); enzyme: Glycerol-3-phosphate acyltransferase 1, mitochondrial (GPAM)
3. Eicosanoyl-CoA + LPA(24:1(15Z)/0:0) => Coenzyme A + PA(24:1(15Z)/20:0); enzyme: 1-acyl-sn-glycerol-3-phosphate acyltransferase alpha (AGPAT1)
4. PA(24:1(15Z)/20:0) + Water => DG(24:1(15Z)/20:0/0:0) + Phosphate; enzyme: Phosphatidate phosphatase LPIN1 (LPIN1)
5. DG(24:1(15Z)/20:0/0:0) + Linoleoyl-CoA => Coenzyme A + TG(24:1(15Z)/20:0/18:2(9Z,12Z)); enzyme: Diacylglycerol O-acyltransferase 1 (DGAT1)

## Linked pathways
Glycolysis via Dihydroxyacetone phosphate

## Proteins
Glycerol-3-phosphate acyltransferase 1, mitochondrial (GPAM, Q9HCL2); Glycerol-3-phosphate dehydrogenase [NAD(+)], cytoplasmic (GPD1, P21695); 1-acyl-sn-glycerol-3-phosphate acyltransferase alpha (AGPAT1, Q99943); Diacylglycerol O-acyltransferase 1 (DGAT1, O75907); Phosphatidate phosphatase LPIN1 (LPIN1, Q14693)

## Metabolites
Coenzyme A; DG(24:1(15Z)/20:0/0:0); Dihydroxyacetone phosphate; Eicosanoyl-CoA; Glycerol 3-phosphate; Hydrogen Ion; LPA(24:1(15Z)/0:0); Linoleoyl-CoA; NAD; NADH; Nervonoyl-CoA; PA(24:1(15Z)/20:0); Phosphate; TG(24:1(15Z)/20:0/18:2(9Z,12Z)); Water

## Summary
A triglyceride (TG, triacylglycerol, TAG, or triacylglyceride) is an ester derived from glycerol and three fatty acids. Triglycerides are the main constituents of body fat in humans and other animals, as well as vegetable fat. They are also present in the blood to enable the bidirectional transference of adipose fat and blood glucose from the liver, and are a major component of human skin oils. (Wikipedia) De novo biosynthesis of triglycerides is also known as the phosphatidic acid pathway, and it is mainly associated with the liver and adipose tissue. All membrane-localized enzymes are coloured dark green in the image. First, dihydroxyacetone phosphate (or glycerone phosphate) from glycolysis is used by the cytosolic enzyme glycerol-3-phosphate dehydrogenase [NAD(+)] to synthesize sn-glycerol 3-phosphate. Second, the mitochondrial outer membrane enzyme glycerol-3-phosphate acyltransferase esterifies an acyl-group to the sn-1 position of sn-glycerol 3-phosphate to form 1-acyl-sn-glycerol 3-phosphate (lysophosphatidic acid or LPA). The next three steps are localized to the endoplasmic reticulum membrane. The enzyme 1-acyl-sn-glycerol-3-phosphate acyltransferase converts LPA into phosphatidic acid (1,2-diacyl-sn-glycerol 3-phosphate) by esterifying an acyl-group to the sn-2 position of the glycerol backbone. Next, magnesium-dependent phosphatidate phosphatase catalyzes the conversion of phosphatidic acid into diacylglycerol. Last, the enzyme diacylglycerol O-acyltransferase synthesizes triacylglycerol from diacylglycerol and a fatty acyl-CoA.

## References
PMID 18238778, PMID 21873652, PMID 16214399, PMID 8944226, PMID 24549054, PMID 7772607, PMID 14702039, PMID 17974005